One subsystem of AGORA 1.03 Clostridium beijerinckii NCIMB 8052, a genome-scale metabolic model of Clostridium beijerinckii NCIMB 8052: 29 reactions and 24 genes.

- ATP + Cobinamide + H+ ⇌ Adenosyl cobinamide + triphosphate(5-) in the cytosol. Cobinamide adenyltransferase (EC 2.5.1.17), encoded by g.689.peg.553.
- Adenosyl cobinamide + ATP → Adenosyl cobinamide phosphate + ADP + H+ in the cytosol. Adenosyl cobinamide kinase (EC 2.7.1.156), encoded by g.689.peg.746 or g.689.peg.4418.
- Adenosyl cobinamide phosphate + GTP + H+ → Adenosine-GDP-cobinamide + Diphosphate in the cytosol. Adenosyl cobinamide phosphate guanyltransferase (EC 2.7.7.62), encoded by 290402.34.peg.1254.
- Adenosine-GDP-cobinamide + N1-(alpha-D-ribosyl)-5,6-dimethylbenzimidazole → Adenosylcobalamin + GMP + H+ in the cytosol. Adenosylcobalamin 5-phosphate synthase (EC 2.7.8.26), encoded by 290402.34.peg.1255.
- Adenosyl cobinamide + GTP → Adenosyl cobinamide phosphate + GDP + H+ in the cytosol. Adenosyl cobinamide kinase (GTP), encoded by g.689.peg.746 or g.689.peg.4418.
- 2 Cob(I)alamin + H+ + NAD+ ⇌ 2 Cob(II)alamin + NADH in the cytosol. NADH cobIIalamin oxidoreductase, encoded by g.689.peg.3748.
- cobalt-precorrin 6 + H+ + NADPH → cobalt-dihydro-precorrin 6 + NADP+ in the cytosol. precorrin-6A reductase (EC 1.3.1.54), encoded by 290402.34.peg.1249.
- 2 S-Adenosyl-L-methionine + cobalt-dihydro-precorrin 6 → 2 S-Adenosyl-L-homocysteine + CO2 + cobalt-precorrin 8 + H+ in the cytosol. precorrin-6Y C5,15-methyltransferase (decarboxylating) (EC 2.1.1.132), encoded by 290402.34.peg.2284.
- S-Adenosyl-L-methionine + Precorrin 1 ⇌ S-Adenosyl-L-homocysteine + dihydrosirohydrochlorin in the cytosol. S adenosyl L methionine precorrin 1 C methyltransferase, encoded by g.689.peg.612.
- S-Adenosyl-L-methionine + Uroporphyrinogen III ⇌ S-Adenosyl-L-homocysteine + H+ + Precorrin 1 in the cytosol. S adenosyl L methionine uroporphyrinogen III C methyltransferase, encoded by g.689.peg.612.
- S-Adenosyl-L-methionine + dihydrosirohydrochlorin → S-Adenosyl-L-homocysteine + H+ + Precorrin 3 A in the cytosol. precorrin-2 C20-methyltransferase (EC 2.1.1.130), encoded by g.689.peg.1852.
- Co2+ + dihydrosirohydrochlorin → cobalt-precorrin 2 + 3 H+ in the cytosol. sirohydrochlorin cobaltochelatase (EC 4.99.1.3), encoded by 290402.34.peg.2279.
- S-Adenosyl-L-methionine + cobalt-precorrin 2 → S-Adenosyl-L-homocysteine + cobalt-precorrin 3 + H+ in the cytosol. precorrin-2 C20-methyltransferase (EC 2.1.1.151), encoded by g.689.peg.1852.
- S-Adenosyl-L-methionine + cobalt-precorrin 3 → S-Adenosyl-L-homocysteine + cobalt-precorrin 4 in the cytosol. precorrin-3B C17-methyltransferase (EC 2.1.1.131), encoded by g.689.peg.180.
- S-Adenosyl-L-methionine + cobalt-precorrin 4 → S-Adenosyl-L-homocysteine + cobalt-precorrin 5 + H+ in the cytosol. precorrin-4 C11-methyltransferase (EC 2.1.1.133), encoded by g.689.peg.1201.
- cobalt-precorrin 8 ⇌ Cobyrinate in the cytosol. precorrin-8X methylmutase (EC 5.4.99.60), encoded by 290402.34.peg.2281.
- 2 ATP + Cobyrinate + 2 L-glutamine + H2O → 2 ADP + Cob(II)yrinate a,c diamide + 2 L-glutamate(1-) + H+ + Diphosphate in the cytosol. Cob(II)yrinate a,c-diamide synthase (glutamine-hydrolysing), encoded by 290402.34.peg.2280.
- 2 Cob(II)yrinate a,c diamide + NADH → 2 Cob(I)yrinate a,c diamide + H+ + NAD+ in the cytosol. cob(II)yrinic acid a,c-diamide reductase, encoded by 290402.34.peg.1253.
- ATP + Cob(I)yrinate a,c diamide + H+ → Adenosyl cobyrinate diamide + triphosphate(5-) in the cytosol. cob(I)yrinic acid a,c-diamide adenosyltransferase (EC 2.5.1.17), encoded by 290402.34.peg.1253.
- Adenosyl cobyrinate diamide + 4 ATP + 4 L-glutamine + 4 H2O → adenosyl-cobyric acid + 4 ADP + 4 L-glutamate(1-) + 4 H+ + 4 phosphate in the cytosol. adenosylcobyric acid synthase (glutamine-hydrolysing) (EC 6.3.5.10), encoded by 290402.34.peg.1262.
- adenosyl-cobyric acid + 1-Aminopropan-2-ol + ATP → Adenosyl cobinamide + ADP + H+ + phosphate in the cytosol. adenosylcobinamide-phosphate synthase (EC 6.3.1.10), encoded by g.689.peg.50.
- adenosyl-cobyric acid + D-1-Aminopropan-2-ol O-phosphate + ATP → Adenosyl cobinamide phosphate + ADP + H+ + phosphate in the cytosol. adenosylcobinamide-phosphate synthase (EC 6.3.1.10), encoded by 290402.34.peg.1258.
- S-Adenosyl-L-methionine + Precorrin 3B → S-Adenosyl-L-homocysteine + 3 H+ + Precorrin 4 in the cytosol. precorrin-3B C17-methyltransferase (EC 2.1.1.131), encoded by g.689.peg.180.
- S-Adenosyl-L-methionine + Precorrin 4 → S-Adenosyl-L-homocysteine + H+ + Precorrin 5 in the cytosol. precorrin-4 C11-methyltransferase (EC 2.1.1.133), encoded by g.689.peg.1201.
- H+ + Precorrin 8 → Hydrogenobyrinate in the cytosol. precorrin-8X methylmutase (EC 5.4.99.61), encoded by g.689.peg.1138 or g.689.peg.390.
- N1-(5-Phospho-alpha-D-ribosyl)-5,6-dimethylbenzimidazole + H2O → phosphate + N1-(alpha-D-ribosyl)-5,6-dimethylbenzimidazole in the cytosol. alpha-ribazole 5-phosphate phosphatase (EC 3.1.3.73), encoded by g.689.peg.913.
- Co2+ + sirohydrochlorin → cobalt-precorrin 2 + H+ in the cytosol. sirohydrochlorin cobaltochelatase, irreversible, encoded by g.689.peg.1029.
- Fe2+ + sirohydrochlorin → 3 H+ + Siroheme in the cytosol. sirohydrochlorin ferrochelatase (EC 4.99.1.4), encoded by g.689.peg.1029.
- H+ + L-Threonine O-3-phosphate → D-1-Aminopropan-2-ol O-phosphate + CO2 in the cytosol. threonine-phosphate decarboxylase, encoded by g.689.peg.839.

Genes: 290402.34.peg.1254, g.689.peg.50, 290402.34.peg.1258, 290402.34.peg.1262, g.689.peg.746, g.689.peg.4418, 290402.34.peg.1255, g.689.peg.553, g.689.peg.3748, g.689.peg.1852, g.689.peg.180, g.689.peg.1201, 290402.34.peg.2284, 290402.34.peg.1249, 290402.34.peg.2281, 290402.34.peg.1253, 290402.34.peg.2280, g.689.peg.612, g.689.peg.1138, g.689.peg.390, g.689.peg.913, 290402.34.peg.2279, g.689.peg.1029, g.689.peg.839

Subsystem: Vitamin B12 metabolism